Selenocompound metabolism in an organism or community that the file does not name
Subsystem of 1496.4688.PATRIC.KEGGprot.bhi (csbl/cdifficile_diet_interactions), a genome-scale metabolic model of an organism or community that the file does not name. It holds 8 reactions and 25 genes.
The model file names no subsystems; reactions are grouped by the subsystem or pathway that their identifiers have in BiGG, VMH, KEGG or MetaCyc, so a group may be only a fragment of its pathway.
Gene identifiers with a prefix, such as azz:DEW08_13305, appear to be sequence matches in KEGG and can belong to other species.

reaction | equation | compartment | EC | gene rule | PMID
ATP:selenate adenylyltransferase | Selenate + ATP <-> PPi + Adenylylselenate | cytosol | 2.7.7.4 | azz:DEW08_13305 or cace:CACET_c13400 or siw:GH266_22410 or age:AA314_06455 or ebi:EbC_35320 or dvn:HQ394_03370 | -
Selenocystathionine L-homocysteine-lyase (deaminating) | Selenocystathionine + H2O <-> Selenohomocysteine + NH3 + Pyruvate | cytosol | 4.4.1.8 | cdf:CD630_34410 or cdf:CD630_26960 or cdc:CD196_2330 or fpe:Ferpe_0257 or cdc:CD196_2817 or cdf:CD630_27330 | -
5-methyltetrahydropteroyltri-L-glutamate:L-selenohomocysteine Se-methyltransferase | 5-Methyltetrahydropteroyltri-L-glutamate + Selenohomocysteine <-> Tetrahydropteroyltri-L-glutamate + Selenomethionine | cytosol | 2.1.1.13, 2.1.1.14 | cdf:CD630_35960 or eel:EUBELI_01383 | -
Selenomethionine methanethiol-lyase (deaminating) | Selenomethionine + H2O <-> Methaneselenol + NH3 + 2-Oxobutyrate | cytosol | 4.4.1.1, 4.4.1.11 | cdf:CD630_35770 or cbi:CLJ_B0032 | -
methaneselenol:NADP+ oxidoreductase | Methylselenic acid + 2 NADPH + 3 H+ <-> Methaneselenol + 2 H2O + 2 NADP | cytosol | 1.8.1.9 | pdc:CDIF630_01876 or cdf:CD630_23560 or chy:CHY_0560 or mkr:MKOR_10210 or mcht:MCHIJ_41150 or cdf:CD630_21170 | -
Hydrogen selenide:NADP+ oxidoreductase | Selenite + 3 NADPH + 4 H+ <-> Selenide + 3 H2O + 3 NADP | cytosol | 1.8.1.-, 1.8.1.9 | pdc:CDIF630_01876 or cdf:CD630_23560 or chy:CHY_0560 or mkr:MKOR_10210 or mcht:MCHIJ_41150 or cdf:CD630_21170 | -
Selenide,Water Dikinase | H2O + ATP + Selenide <-> Phosphate + AMP + H+ + Selenophosphate | cytosol | 2.7.9.3 | cdf:CD630_24960 | -
Selenocysteine synthase | Selenophosphate + L-Seryl-tRNA(Sec) <-> L-Selenocysteinyl-tRNA(Sec) + Phosphate + 2 H+ | cytosol | 2.9.1.1 | pdc:CDIF630_02742 or yfr:AW19_2793 | -

Genes: azz:DEW08_13305, cace:CACET_c13400, siw:GH266_22410, age:AA314_06455, ebi:EbC_35320, dvn:HQ394_03370, cdf:CD630_34410, cdf:CD630_26960, cdc:CD196_2330, fpe:Ferpe_0257, cdc:CD196_2817, cdf:CD630_27330, cdf:CD630_35960, eel:EUBELI_01383, pdc:CDIF630_01876, cdf:CD630_23560, chy:CHY_0560, mkr:MKOR_10210, mcht:MCHIJ_41150, cdf:CD630_21170, cdf:CD630_35770, cbi:CLJ_B0032, pdc:CDIF630_02742, yfr:AW19_2793, cdf:CD630_24960